AGORA 1.03 Bacillus atrophaeus ATCC 49822-1: Nitrogen metabolism
Organism: Bacillus atrophaeus ATCC 49822-1
6 reactions and 6 genes.

- NADH + 2 Nitric oxide + 2 O2 -> H+ + NAD+ + 2 Nitrate in the cytosol. nitric oxide dioxygenase (EC 1.14.12.17), encoded by g.3133.peg.3923.
- 2 H+ [cytosol] + Nitrate [cytosol] + Ubiquinol-8 [cytosol] -> H2O [cytosol] + 2 H+ [extracellular space] + Nitrite [cytosol] + Ubiquinone-8 [cytosol]. Nitrate reductase (Ubiquinol-8), encoded by 743710.3.peg.881 and 743710.3.peg.882 and 743710.3.peg.883 and 743710.3.peg.884.
- 2 H+ [cytosol] + Menaquinol 8 [cytosol] + Nitrate [cytosol] -> H2O [cytosol] + 2 H+ [extracellular space] + Menaquinone 8 [cytosol] + Nitrite [cytosol]. Nitrate reductase (Menaquinol-8), encoded by 743710.3.peg.881 and 743710.3.peg.882 and 743710.3.peg.883 and 743710.3.peg.884.
- H+ + NADH + Nitrate -> H2O + NAD+ + Nitrite in the cytosol. nitrate reductase NADH, encoded by 743710.3.peg.2860.
- H+ + NADPH + Nitrate -> H2O + NADP+ + Nitrite in the cytosol. nitrate reductase NADPH, encoded by 743710.3.peg.2860.
- NADPH + 2 Nitric oxide + 2 O2 -> H+ + NADP+ + 2 Nitrate in the cytosol. nitric oxide dioxygenase (EC 1.14.12.17), encoded by g.3133.peg.3923.

Genes: 743710.3.peg.881, 743710.3.peg.882, 743710.3.peg.883, 743710.3.peg.884, g.3133.peg.3923, 743710.3.peg.2860